A KEGG organism pathway
Organism: Thrips palmi (melon thrips) (Eukaryotes > Animals > Insects > other Insecta)
Genes are placed on KEGG's reference pathway by orthology. The organism may not use every step.

## Reaction sequence 1
Step 1: Oxaloacetate + Acetyl-CoA => Citrate. Citrate + CoA <=> Acetyl-CoA + H2O + Oxaloacetate (R00351, EC 2.3.3.1). Catalysed by citrate synthase: kdn (117643249).
Step 2: Citrate => Isocitrate. Citrate <=> cis-Aconitate + H2O (R01325, EC 4.2.1.3). Catalysed by aconitate hydratase: 117646082. Then: Isocitrate <=> cis-Aconitate + H2O (R01900, EC 4.2.1.3). Catalysed by aconitate hydratase: 117646082. Alternatively: Citrate <=> Isocitrate (R01324, EC 4.2.1.3). Catalysed by aconitate hydratase: 117646082.
Step 3: Isocitrate => 2-Oxoglutarate. Isocitrate + NADP+ <=> Oxalosuccinate + NADPH + H+ (R01899, EC 1.1.1.42). Catalysed by isocitrate dehydrogenase: 117644118, Idh (117651656). Then: Oxalosuccinate <=> 2-Oxoglutarate + CO2 (R00268, EC 1.1.1.42). Catalysed by isocitrate dehydrogenase: 117644118, Idh. Alternatively: Isocitrate + NADP+ <=> 2-Oxoglutarate + CO2 + NADPH + H+ (R00267, EC 1.1.1.42). Catalysed by isocitrate dehydrogenase: 117644118, Idh. Alternatively: Isocitrate + NAD+ <=> 2-Oxoglutarate + CO2 + NADH + H+ (R00709, EC 1.1.1.41). Catalysed by isocitrate dehydrogenase (NAD+): Idh3g (117646465), Idh3a (117646608), Idh3b (117653370).

## Further reactions
  3-Methyl-2-oxobutanoic acid <=> L-Valine. L-Valine + 2-Oxoglutarate <=> 3-Methyl-2-oxobutanoic acid + L-Glutamate (R01214, EC 2.6.1.42). Catalysed by branched-chain amino acid aminotransferase: Bcat (117644804).
  (S)-3-Methyl-2-oxopentanoic acid <=> L-Isoleucine. L-Isoleucine + 2-Oxoglutarate <=> (S)-3-Methyl-2-oxopentanoic acid + L-Glutamate (R02199, EC 2.6.1.42). Catalysed by branched-chain amino acid aminotransferase: Bcat.
  N-Acetylornithine => L-Ornithine. N-Acetylornithine + H2O <=> Acetate + L-Ornithine (R00669, EC 3.5.1.14). Catalysed by aminoacylase: 117645802.
  2-Oxoglutarate <=> L-Glutamate. L-Alanine + 2-Oxoglutarate <=> Pyruvate + L-Glutamate (R00258, EC 2.6.1.2). Catalysed by alanine transaminase: 117651400.
  Links 2-Oxoglutarate + L-Phenylalanine and L-Glutamate + Phenylpyruvate. L-Phenylalanine + 2-Oxoglutarate <=> Phenylpyruvate + L-Glutamate (R00694, EC 2.6.1.1). Catalysed by aspartate aminotransferase, cytoplasmic: Got1 (117653170); aspartate aminotransferase, mitochondrial: Got2 (117651655).
  Links 2-Oxoglutarate + L-Tyrosine and L-Glutamate + 3-(4-Hydroxyphenyl)pyruvate. L-Tyrosine + 2-Oxoglutarate <=> 3-(4-Hydroxyphenyl)pyruvate + L-Glutamate (R00734, EC 2.6.1.1). Catalysed by aspartate aminotransferase, cytoplasmic: Got1; aspartate aminotransferase, mitochondrial: Got2.
  2-Oxoglutarate => Succinyl-CoA. 2-Oxoglutarate + CoA + NAD+ <=> Succinyl-CoA + CO2 + NADH + H+ (R08549, EC 1.2.1.105). Catalysed by 2-oxoglutarate dehydrogenase E1 component: Nc73EF (117644146); dihydrolipoyl dehydrogenase: 117646925; 2-oxoglutarate dehydrogenase E2 component (dihydrolipoamide succinyltransferase): 117640733.
  2-Oxoadipate => Glutaryl-CoA. 2-Oxoadipate + CoA + NAD+ <=> Glutaryl-CoA + CO2 + NADH + H+ (R01933, EC 1.2.1.-). Catalysed by dihydrolipoyl dehydrogenase: 117646925; 2-oxoglutarate dehydrogenase E2 component (dihydrolipoamide succinyltransferase): 117640733; 2-oxoadipate dehydrogenase E1 component: 117643665.
  2-Oxoadipate <=> L-2-Aminoadipate. L-2-Aminoadipate + 2-Oxoglutarate <=> 2-Oxoadipate + L-Glutamate (R01939, EC 2.6.1.39). Catalysed by kynurenine/2-aminoadipate aminotransferase: 117645010.
  Pyruvate => Acetyl-CoA. Pyruvate + CoA + NAD+ <=> Acetyl-CoA + CO2 + NADH + H+ (R00209, EC 1.2.1.104). Catalysed by pyruvate dehydrogenase E1 component subunit alpha: 117641513, 117641514; pyruvate dehydrogenase E1 component subunit beta: Pdhb (117651519); dihydrolipoyl dehydrogenase: 117646925; pyruvate dehydrogenase E2 component (dihydrolipoyllysine-residue acetyltransferase): muc (117647384), 117647566.
  3-Methyl-2-oxobutanoic acid => 2-Methylpropanoyl-CoA. 3-Methyl-2-oxobutanoic acid + CoA + NAD+ <=> 2-Methylpropanoyl-CoA + CO2 + NADH + H+ (R01210, EC 1.2.1.25). Catalysed by 2-oxoisovalerate dehydrogenase E1 component subunit alpha: BckdhA (117652285); 2-oxoisovalerate dehydrogenase E1 component subunit beta: BckdhB (117652204); dihydrolipoyl dehydrogenase: 117646925; 2-oxoisovalerate dehydrogenase E2 component (dihydrolipoyl transacylase): Dbct (117644464).
  2-Oxobutanoate <=> (S)-2-Aminobutanoate. (S)-2-Aminobutanoate + 2-Oxoglutarate <=> 2-Oxobutanoate + L-Glutamate (R10991, EC 2.6.1.42). Catalysed by branched-chain amino acid aminotransferase: Bcat.
  2-Oxobutanoate <=> (S)-2-Aminobutanoate. L-Alanine + 2-Oxobutanoate <=> Pyruvate + (S)-2-Aminobutanoate (R10992, EC 2.6.1.44). Catalysed by alanine-glyoxylate transaminase / (R)-3-amino-2-methylpropionate-pyruvate transaminase: 117645061.
  (S)-3-Methyl-2-oxopentanoic acid => (S)-2-Methylbutanoyl-CoA. (S)-3-Methyl-2-oxopentanoic acid + CoA + NAD+ <=> (S)-2-Methylbutanoyl-CoA + CO2 + NADH + H+ (R03171, EC 1.2.1.25). Catalysed by 2-oxoisovalerate dehydrogenase E1 component subunit alpha: BckdhA; 2-oxoisovalerate dehydrogenase E1 component subunit beta: BckdhB; dihydrolipoyl dehydrogenase: 117646925; 2-oxoisovalerate dehydrogenase E2 component (dihydrolipoyl transacylase): Dbct.
  Oxaloacetate <=> L-Aspartate. L-Aspartate + 2-Oxoglutarate <=> Oxaloacetate + L-Glutamate (R00355, EC 2.6.1.1). Catalysed by aspartate aminotransferase, cytoplasmic: Got1; aspartate aminotransferase, mitochondrial: Got2.
  4-Methyl-2-oxopentanoate <=> L-Leucine. L-Leucine + 2-Oxoglutarate <=> 4-Methyl-2-oxopentanoate + L-Glutamate (R01090, EC 2.6.1.42). Catalysed by branched-chain amino acid aminotransferase: Bcat.
  4-Methyl-2-oxopentanoate => 3-Methylbutanoyl-CoA. 4-Methyl-2-oxopentanoate + CoA + NAD+ <=> 3-Methylbutanoyl-CoA + CO2 + NADH + H+ (R01651, EC 1.2.1.25). Catalysed by 2-oxoisovalerate dehydrogenase E1 component subunit alpha: BckdhA; 2-oxoisovalerate dehydrogenase E1 component subunit beta: BckdhB; dihydrolipoyl dehydrogenase: 117646925; 2-oxoisovalerate dehydrogenase E2 component (dihydrolipoyl transacylase): Dbct.
  L-Alanine <=> Pyruvate. L-Alanine + Glyoxylate <=> Pyruvate + Glycine (R00369, EC 2.6.1.44). Catalysed by alanine-glyoxylate transaminase / (R)-3-amino-2-methylpropionate-pyruvate transaminase: 117645061; alanine-glyoxylate transaminase / serine-glyoxylate transaminase / serine-pyruvate transaminase: 117649418, 117649419.
  Links 2-Oxo-5-methylthiopentanoic acid and Homomethionine. 2-Oxo-5-methylthiopentanoic acid + L-Amino acid <=> Homomethionine + 2-Oxo acid (R08622, EC 2.6.1.-). Catalysed by branched-chain amino acid aminotransferase: Bcat.
  Links 2-Oxo-6-methylthiohexanoic acid and Dihomomethionine. 2-Oxo-6-methylthiohexanoic acid + L-Amino acid <=> Dihomomethionine + 2-Oxo acid (R08626, EC 2.6.1.-). Catalysed by branched-chain amino acid aminotransferase: Bcat.

Name of this pathway: 2-Oxocarboxylic acid metabolism - Thrips palmi (melon thrips)
KEGG pathway tpal01210
Class: Pathway map

## Modules complete in this genome
  Lysine degradation, lysine => saccharopine => acetoacetyl-CoA (M00032)
  Citrate cycle, first carbon oxidation, oxaloacetate => 2-oxoglutarate (M00010)
  Pyruvate oxidation, pyruvate => acetyl-CoA (M00307)
